Generic genome-scale metabolic model of Homo sapiens (QuantitativeBiology/ai-hackathon-humangem): Pentose and glucuronate interconversions
Organism: Homo sapiens
16 reactions and 10 genes.

1. xylitol:NADP+ oxidoreductase (MAR04592), EC 1.1.1.21
   D-xylose + H+ + NADPH ⇌ NADP+ + xylitol  (cytosol)
   Genes: AKR1B1
   Rhea 27448, 27445; KEGG R01431; MetaNetX MNXR146763

2. xylitol:NAD oxidoreductase (MAR04591), EC 1.1.1.15
   NAD+ + xylitol → H+ + L-xylulose + NADH  (cytosol)
   Evidence: PMID 13373783
   Rhea 68100; KEGG R05831; MetaNetX MNXR198170

3. Xylitol:NADP+ 4-oxidoreductase (L-xylulose-forming) (MAR04590), EC 1.1.1.10
   H+ + L-xylulose + NADPH → NADP+ + xylitol  (cytosol)
   Genes: DCXR
   Evidence: PMID 28341, 4397414, 6821187
   Rhea 17027, 17025; KEGG R01904; MetaNetX MNXR198168

4. xylitol:NAD+ 2-oxidoreductase (D-xylulose-forming) (MAR04593), EC 1.1.1.9
   NAD+ + xylitol → D-xylulose + H+ + NADH  (cytosol)
   Genes: SORD
   Rhea 20434, 20433; KEGG R01896; MetaNetX MNXR197796

5. ATP:D-xylulose 5-phosphotransferase (MAR04595), EC 2.7.1.17
   ADP + D-xylulose-5-phosphate + H+ ⇌ ATP + D-xylulose  (cytosol)
   Genes: XYLB
   Rhea 10964; KEGG R01639; MetaNetX MNXR197794

6. L-arabinitol:NAD+ 4-oxidoreductase (L-xylulose-forming) (MAR08342)
   H+ + L-xylulose + NADH ⇌ L-arabitol + NAD+  (cytosol)
   Rhea 16381; KEGG R01903; MetaNetX MNXR198146

7. 3-Dehydro-L-gulonate carboxy-lyase (MAR08353)
   3-dehydro-L-gulonate + H+ ⇌ CO2 + L-xylulose  (cytosol)
   Rhea 11087, 11084; KEGG R01905; MetaNetX MNXR198152

8. D-xylose:NADP+ 1-oxidoreductase (MAR04594), EC 1.1.1.179
   D-xylose + NADP+ → D-xylonolactone + H+ + NADPH  (cytosol)
   Genes: DHDH
   Rhea 22000; KEGG R01430; MetaNetX MNXR132631

9. L-Arabitol:NADP+ 1-oxidoreductase (MAR08341), EC 1.1.1.21, 1.1.1.2
   H+ + L-arabinose + NADPH → L-arabitol + NADP+  (cytosol)
   Genes: AKR7A2 or AKR1B1 or AKR1A1
   Rhea 25229; KEGG R01759; MetaNetX MNXR195657

10. L-gulonate:NADP+ 6-oxidoreductase (MAR08344), EC 1.1.1.19, 1.1.1.2
   glucuronate + H+ + NADPH ⇌ L-gulonate + NADP+  (endoplasmic reticulum)
   Genes: AKR1A1
   Rhea 14909; KEGG R01481; MetaNetX MNXR132636

11. L-Gulonate:NAD+ 3-oxidoreductase (MAR08352), EC 1.1.1.45
   3-dehydro-L-gulonate + H+ + NADH ⇌ L-gulonate + NAD+  (cytosol)
   Genes: CRYL1
   Rhea 12892, 12889; KEGG R02640; MetaNetX MNXR100471

12. L-gulonate:NADP+ 6-oxidoreductase (MAR06537), EC 1.1.1.2
   glucuronate + H+ + NADPH ⇌ L-gulonate + NADP+  (cytosol)
   Genes: AKR1A1
   Evidence: PMID 1748675
   Rhea 14909; KEGG R01481; MetaNetX MNXR132636

13. ATP:D-ribulose 5-phosphotransferase (MAR08726), EC 2.7.1.15
   ATP + D-ribulose → ADP + H+ + ribulose-5-phosphate  (cytosol)
   Genes: RBKS
   Rhea 17601; KEGG R01526; MetaNetX MNXR197755

14. ALG5 dolichyl-phosphate beta-glucosyltransferase (UDP-glucuronate) (MAR08727), EC 2.4.1.117
   H2O + UDP-glucuronate → D-glucuronate 1-phosphate + 2 H+ + UMP  (cytosol)
   Genes: ALG5
   MetaNetX MNXR146680

15. D-glucuronate 1-phosphate hydrolysis (MAR08728)
   D-glucuronate 1-phosphate + H2O → glucuronate + Pi  (cytosol)
   MetaNetX MNXR145150

16. UDP-glucuronate glucuronohydrolase (MAR08729), EC 4.1.1.35
   H2O + UDP-glucuronate → glucuronate + H+ + UDP  (cytosol)
   Rhea 26073; KEGG R08615; MetaNetX MNXR188956